Lipids in an organism or community that the file does not name
Subsystem of Halopseudomonas (zimmermann-kogadeeva-group/Practical_Metabolic_modelling), a genome-scale metabolic model of an organism or community that the file does not name. It holds 9 reactions and 4 genes.
The model file names no subsystems; reactions are grouped by the subsystem or pathway that their identifiers have in BiGG, VMH, KEGG or MetaCyc, so a group may be only a fragment of its pathway.

1. Acetyl CoA C acyltransferase  decanoyl CoA, EC 2.3.1.16
   Acetyl-CoA + Decanoyl CoA <=> 3-Oxododecanoyl-CoA + Coenzyme A  (cytosol)
   Genes: FOUD01000013_1_24

2. Acetyl CoA C acyltransferase  dodecanoyl CoA
   Acetyl-CoA + Dodecanoyl CoA n C120CoA <=> 3-Oxotetradecanoyl-CoA + Coenzyme A  (cytosol)
   Genes: FOUD01000013_1_24

3. Acyl CoA dehydrogenase  2 methylbutnoyl CoA, EC 1.3.99.2
   2 2-Methylbutanoyl-CoA + O2 => 2 Trans-2-Methylbut-2-enoyl-CoA + 2 H2O  (cytosol)

4. Acyl CoA dehydrogenase  decanoyl CoA, EC 1.3.99.3
   Decanoyl CoA + Nicotinamide adenine dinucleotide <=> Trans-Dec-2-enoyl-CoA + H+ + Nicotinamide adenine dinucleotide - reduced  (cytosol)

5. Acyl CoA dehydrogenase  dodecanoyl CoA
   Dodecanoyl CoA n C120CoA + Nicotinamide adenine dinucleotide <=> H+ + Nicotinamide adenine dinucleotide - reduced + Trans Dodec 2 enoyl CoA  (cytosol)

6. 3 hydroxyacyl CoA dehydratase  3 hydroxydodecanoyl CoA, EC 4.2.1.17, 4.2.1.74
   (S)-3-Hydroxydodecanoyl-CoA <=> H2O + Trans Dodec 2 enoyl CoA  (cytosol)
   Genes: FOUD01000001_1_21

7. 3 hydroxyacyl CoA dehydrogenase  acetoacetyl CoA, EC 1.1.1.35
   Acetoacetyl-CoA + H+ + Nicotinamide adenine dinucleotide - reduced <=> S 3 Hydroxybutyryl CoA + Nicotinamide adenine dinucleotide  (cytosol)
   Genes: FOUD01000007_1_153

8. 3 hydroxyacyl CoA dehydratase  3 hydroxybutanoyl CoA, EC 4.2.1.150, 4.2.1.17, 4.2.1.55
   S 3 Hydroxybutyryl CoA <=> Crotonoyl-CoA + H2O  (cytosol)
   Genes: FOUD01000001_1_21

9. B-ketoacyl synthetase (n-C14:0), EC 2.3.1.41
   Acetyl-CoA + 17 H+ + 6 Malonyl CoA + 12 Nicotinamide adenine dinucleotide phosphate - reduced => 6 CO2 + 7 Coenzyme A + 5 H2O + 12 Nicotinamide adenine dinucleotide phosphate + Tetradecanoate (n-C14:0)  (cytosol)
   Genes: FOUD01000011_1_111